transport in an organism or community that the file does not name
Subsystem of Model Exported from COBRA Toolbox (emilpaulitz/PCM), a genome-scale metabolic model of an organism or community that the file does not name. It holds 119 reactions and 8 genes.

1. ABC Acyl Transporter D family member 2, chloroplastic (ABCAT_h1), EC 7.-.-.-
   [FA0705] CoA 16:0 [Palmitoyl-CoA] [outerChloroplastEnvelopeMembrane] → [FA0705] CoA 16:0 [Palmitoyl-CoA] [cytosol]
   Genes: ATAre_6_1G50260

2. ABC Acyl Transporter D family member 2, chloroplastic (ABCAT_h2), EC 7.-.-.-
   [FA0705] CoA 18:0 [Stearoyl-CoA] [outerChloroplastEnvelopeMembrane] → [FA0705] CoA 18:0 [Stearoyl-CoA] [cytosol]
   Genes: ATAre_6_1G50260

3. ABC Acyl Transporter D family member 2, chloroplastic (ABCAT_h3), EC 7.-.-.-
   [FA0705] CoA 18:1(9Z) [Oleoyl-CoA] [outerChloroplastEnvelopeMembrane] → [FA0705] CoA 18:1(9Z) [Oleoyl-CoA] [cytosol]
   Genes: ATAre_6_1G50260

4. fatty acid binding proteins (ABCAT_h4), EC 7.-.-.-
   [FA0705] CoA 18:2(9Z,12Z) [Linoleoyl-CoA] [chloroplastMembrane] → [FA0705] CoA 18:2(9Z,12Z) [Linoleoyl-CoA] [cytosol]
   Genes: ATAre_6_1G50260

5. fatty acid binding proteins (ABCAT_h5), EC 7.-.-.-
   [FA0705] CoA 18:3(9Z,12Z,15Z) [Linolenoyl-CoA] [chloroplastMembrane] → [FA0705] CoA 18:3(9Z,12Z,15Z) [Linolenoyl-CoA] [cytosol]
   Genes: ATAre_6_1G50260

6. protein FATTY ACID EXPORT 1, chloroplastic (FAX1_h1)
   [FA0101] FA 16:0 [chloroplast] → [FA0101] FA 16:0 [outerChloroplastEnvelopeMembrane]
   Genes: ATAre_6_3G52240

7. protein FATTY ACID EXPORT 1, chloroplastic (FAX1_h2)
   [FA0101] FA 18:0 [chloroplast] → [FA0101] FA 18:0 [outerChloroplastEnvelopeMembrane]
   Genes: ATAre_6_3G52240

8. Protein FATTY ACID EXPORT 1, chloroplastic (FAX1_h3)
   [FA0101] FA 18:1(9Z) [chloroplast] → [FA0101] FA 18:1(9Z) [outerChloroplastEnvelopeMembrane]
   Genes: ATAre_6_3G52240

9. transport, Coenzyme-A (Tr_CoA_c1)
   CoA [cytosol] → CoA [chloroplast]

10. transport, Coenzyme-A (reversible) (Tr_CoA_c1_REV)
   CoA [chloroplast] → CoA [cytosol]

11. Fum exporter (Tr_Fum)
   Fumarate [chloroplast] → Fumarate [cytosol]

12. G6P exporter (Tr_GPT1)
   Orthophosphate [chloroplast] + beta-D-glucose 6-phosphate [cytosol] → Orthophosphate [cytosol] + beta-D-glucose 6-phosphate [chloroplast]

13. H-Cys exporter (Tr_HCys)
   Homocysteine [chloroplast] → Homocysteine [cytosol]

14. Lys exporter (Tr_Lys2)
   Lysine [chloroplast] → Lysine [cytosol]

15. NAD transporter (Tr_NDT3)
   NAD+ [cytosol] → NAD+ [chloroplast]

16. NAD transporter (reversible) (Tr_NDT3_REV)
   NAD+ [chloroplast] → NAD+ [cytosol]

17. NO2 transporter (Tr_NO2)
   Nitrite [cytosol] → Nitrite [chloroplast]

18. Polyol transporter 5 (Tr_PLT5)
   D-Ribose [cytosol] → D-Ribose [chloroplast]

19. PRPP exporter (Tr_PRPP)
   5-Phosphoribosyl 1-pyrophosphate [chloroplast] → 5-Phosphoribosyl 1-pyrophosphate [cytosol]

20. Phe exporter (Tr_Phe2)
   Phenylalanine [chloroplast] → Phenylalanine [cytosol]

21. Ser exporter (Tr_Ser2)
   Serine [chloroplast] → Serine [cytosol]

22. transport, PA (Tr_TGD_1)
   [GP1001] PA(16:0/18:2(9Z,12Z)), eukaryotic [outerChloroplastEnvelopeMembrane] → [GP1001] PA(16:0/18:2(9Z,12Z)), eukaryotic [chloroplastMembrane]
   Genes: At1g27695 and At3g06960 and ATAre_6_1G28220 and ATAre_6_1G57670 and ATAre_6_3G29420

23. transport, PA (Tr_TGD_2)
   [GP1001] PA(18:2(9Z,12Z)/18:2(9Z,12Z)) [outerChloroplastEnvelopeMembrane] → [GP1001] PA(18:2(9Z,12Z)/18:2(9Z,12Z)) [chloroplastMembrane]
   Genes: At1g27695 and At3g06960 and ATAre_6_1G28220 and ATAre_6_1G57670 and ATAre_6_3G29420

24. transport, PA (Tr_TGD_3)
   [GP1001] PA(18:1(9Z)_18:2(9Z,12Z)) [outerChloroplastEnvelopeMembrane] → [GP1001] PA(18:1(9Z)_18:2(9Z,12Z)) [chloroplastMembrane]
   Genes: At1g27695 and At3g06960 and ATAre_6_1G28220 and ATAre_6_1G57670 and ATAre_6_3G29420

25. Ammonia transporter (Tr_nh4)
   Ammonia [cytosol] → Ammonia [chloroplast]

26. 2-Oxoglutaramate transporter (Tr_oxgl)
   2-Oxoglutaramate [cytosol] → 2-Oxoglutaramate [chloroplast]

27. 2-Oxosuccinamate transporter (Tr_oxsuc)
   2-Oxosuccinamate [cytosol] → 2-Oxosuccinamate [chloroplast]

28. p-ABA transporter, precursor for THF production (Tr_pABA)
   4-Aminobenzoate; p-ABA [chloroplast] → 4-Aminobenzoate; p-ABA [cytosol] + THF biosynthesis ex-/import constraint [chloroplast]

29. Tr_THF
   5,6,7,8-Tetrahydrofolate [cytosol] + THF biosynthesis ex-/import constraint [chloroplast] → 5,6,7,8-Tetrahydrofolate [chloroplast]

30. Tr_THF (reversible) (Tr_THF_REV)
   5,6,7,8-Tetrahydrofolate [chloroplast] → 5,6,7,8-Tetrahydrofolate [cytosol] + THF biosynthesis ex-/import constraint [chloroplast]

31. riboflavin transporter (Tr_riboflav)
   Riboflavin [chloroplast] → Riboflavin [cytosol]
   Note: Riboflavin produced in chloroplasts and metabolized in plastid, cytosol, mitochondrion according to Sandoval et al 2008 ( 10.1074/jbc.M803416200 )

32. trans-zeatin riboside transporter, precursor for zeatin/cytokininin production (Tr_tZrib)
   trans-Zeatin riboside [chloroplast] → trans-Zeatin riboside [cytosol]

33. Xanthoxin transporter, precursor for ABA production (Tr_xanth)
   Xanthoxin [chloroplast] → Xanthoxin [cytosol]

34. t_CLT
   gamma-L-Glutamyl-L-cysteine [chloroplast] → gamma-L-Glutamyl-L-cysteine [cytosol]

35. t_MEX
   Maltose [chloroplast] → Maltose [cytosol]

36. t_XPT_E4P
   Orthophosphate [chloroplast] + D-Erythrose 4-phosphate [cytosol] → Orthophosphate [cytosol] + Erythrose 4-phosphate [chloroplast]

37. t_XPT_R5P
   Orthophosphate [chloroplast] + D-Ribulose 5-phosphate [cytosol] → Orthophosphate [cytosol] + Ribulose 5-phosphate [chloroplast]

38. t_XPT_X5P
   Orthophosphate [chloroplast] + D-Xylulose 5-phosphate [cytosol] → Orthophosphate [cytosol] + Xylulose 5-phosphate [chloroplast]

39. t_pGlcT
   Glucose [chloroplast] → Glucose [cytosol]

40. AC diffusion (Tr_AC1)
   Acetate [cytosol] → Acetate [chloroplast]

41. AC diffusion (reversible) (Tr_AC1_REV)
   Acetate [chloroplast] → Acetate [cytosol]

42. Brittle1 protein transporter (Tr_BT11)
   Adenosine 5-monophosphate [chloroplast] → Adenosine 5-monophosphate [cytosol]

43. NAD transporter (reversible) (Tr_NDT1_REV)
   Adenosine 5-monophosphate [cytosol] + NAD+ [chloroplast] → Adenosine 5-monophosphate [chloroplast] + NAD+ [cytosol]

44. NAD transporter (Tr_NDT1)
   Adenosine 5-monophosphate [chloroplast] + NAD+ [cytosol] → Adenosine 5-monophosphate [cytosol] + NAD+ [chloroplast]

45. Brittle1 protein transporter (Tr_BT12)
   Adenosine 5-diphosphate [chloroplast] → Adenosine 5-diphosphate [cytosol]

46. NAD transporter (reversible) (Tr_NDT2_REV)
   Adenosine 5-diphosphate [cytosol] + NAD+ [chloroplast] → Adenosine 5-diphosphate [chloroplast] + NAD+ [cytosol]

47. NAD transporter (Tr_NDT2)
   Adenosine 5-diphosphate [chloroplast] + NAD+ [cytosol] → Adenosine 5-diphosphate [cytosol] + NAD+ [chloroplast]

48. t_NTT (reversible) (t_NTT_REV)
   Adenosine 5-triphosphate [chloroplast] + Adenosine 5-diphosphate [cytosol] → Adenosine 5-triphosphate [cytosol] + Adenosine 5-diphosphate [chloroplast]

49. Nucleotide transporter (Tr_NTT)
   Adenosine 5-triphosphate [cytosol] + Adenosine 5-diphosphate [chloroplast] + Orthophosphate [chloroplast] → Adenosine 5-triphosphate [chloroplast] + Adenosine 5-diphosphate [cytosol] + Orthophosphate [cytosol]

50. Brittle1 protein transporter (Tr_BT13)
   Adenosine 5-triphosphate [chloroplast] → Adenosine 5-triphosphate [cytosol]

51. Import Pi (Tr_Pi)
   3 H2O, water [cytosol] + 3 Adenosine 5-triphosphate [cytosol] → 3 Adenosine 5-diphosphate [cytosol] + 2 Orthophosphate [cytosol] + Orthophosphate [chloroplast] + 3 H+, proton [chloroplast]

52. transport, PC (reversible) (Tr_H_REV)
   H+, proton [chloroplast] → H+, proton [cytosol]

53. transport, PC (Tr_H)
   H+, proton [cytosol] → H+, proton [chloroplast]

54. Tr_Pyr_H_hc (reversible) (Tr_Pyr_H_hc_REV)
   Pyruvate [chloroplast] + H+, proton [chloroplast] → Pyruvate [cytosol] + H+, proton [cytosol]

55. Tr_Pyr_H_hc
   Pyruvate [cytosol] + H+, proton [cytosol] → Pyruvate [chloroplast] + H+, proton [chloroplast]

56. Tr_Pyr_Mal_hc
   Pyruvate [chloroplast] + Malate [cytosol] → Pyruvate [cytosol] + Malate [chloroplast]

57. Tr_Pyr_Mal_hc (reversible) (Tr_Pyr_Mal_hc_REV)
   Pyruvate [cytosol] + Malate [chloroplast] → Pyruvate [chloroplast] + Malate [cytosol]

58. t_DiT2
   Glutamate [chloroplast] + Malate [cytosol] → Glutamate [cytosol] + Malate [chloroplast]

59. Glu importer (Tr_Glu2)
   Glutamate [cytosol] → Glutamate [chloroplast]

60. t_DiT1
   alpha-Ketoglutarate, 2-Oxoglutarate [cytosol] + Malate [chloroplast] → alpha-Ketoglutarate, 2-Oxoglutarate [chloroplast] + Malate [cytosol]

61. t_DiT1b
   Oxaloacetate [cytosol] + Malate [chloroplast] → Oxaloacetate [chloroplast] + Malate [cytosol]

62. transport, Uracil (Tr_Ura)
   H+, proton [cytosol] + Uracil [cytosol] → H+, proton [chloroplast] + Uracil [chloroplast]
   Genes: ATAre_6_5G12450

63. t_NTT
   Adenosine 5-triphosphate [cytosol] + Adenosine 5-diphosphate [chloroplast] → Adenosine 5-triphosphate [chloroplast] + Adenosine 5-diphosphate [cytosol]

64. transport, CMP (Tr_CMPh)
   Cytidine 5-monophosphate [chloroplast] → Cytidine 5-monophosphate [cytosol]

65. transport, CMP (reversible) (Tr_CMPh_REV)
   Cytidine 5-monophosphate [cytosol] → Cytidine 5-monophosphate [chloroplast]

66. CO2 diffusion (Tr_CO2h)
   CO2, carbon dioxide [cytosol] → CO2, carbon dioxide [chloroplast]

67. CO2 diffusion (reversible) (Tr_CO2h_REV)
   CO2, carbon dioxide [chloroplast] → CO2, carbon dioxide [cytosol]

68. transport, CTP (Tr_CTPh)
   Cytidine triphosphate [cytosol] → Cytidine triphosphate [chloroplast]

69. transport, CTP (reversible) (Tr_CTPh_REV)
   Cytidine triphosphate [chloroplast] → Cytidine triphosphate [cytosol]

70. transport, CAs (Tr_Cas_h)
   N-Carbamoyl-L-aspartate [chloroplast] → N-Carbamoyl-L-aspartate [cytosol]

71. transport, CAs (reversible) (Tr_Cas_h_REV)
   N-Carbamoyl-L-aspartate [cytosol] → N-Carbamoyl-L-aspartate [chloroplast]

72. transport, dAD (Tr_DHL_h)
   (R)-N6-dihydrolipoyl-L-lysyl-(protein) [cytosol] → (R)-N6-dihydrolipoyl-L-lysyl-(protein) [chloroplast]

73. transport, dAD (reversible) (Tr_DHL_h_REV)
   (R)-N6-dihydrolipoyl-L-lysyl-(protein) [chloroplast] → (R)-N6-dihydrolipoyl-L-lysyl-(protein) [cytosol]

74. transport, GDP (Tr_GDP)
   Guanosine diphosphate [cytosol] → Guanosine diphosphate [chloroplast]

75. transport, GDP (reversible) (Tr_GDP_REV)
   Guanosine diphosphate [chloroplast] → Guanosine diphosphate [cytosol]

76. transport, PC (Tr_GLE1)
   [GP0101] PC(16:0/18:2(9Z,12Z)) [cytosol] → [GP0101] PC(16:0/18:2(9Z,12Z)) [outerChloroplastEnvelopeMembrane]

77. transport, PC (reversible) (Tr_GLE1_REV)
   [GP0101] PC(16:0/18:2(9Z,12Z)) [outerChloroplastEnvelopeMembrane] → [GP0101] PC(16:0/18:2(9Z,12Z)) [cytosol]

78. transport, PC (Tr_GLE2)
   [GP0101] PC(18:1(9Z)_18:2(9Z,12Z)) [cytosol] → [GP0101] PC(18:1(9Z)_18:2(9Z,12Z)) [outerChloroplastEnvelopeMembrane]

79. transport, PC (reversible) (Tr_GLE2_REV)
   [GP0101] PC(18:1(9Z)_18:2(9Z,12Z)) [outerChloroplastEnvelopeMembrane] → [GP0101] PC(18:1(9Z)_18:2(9Z,12Z)) [cytosol]

80. transport, PC (Tr_GLE3)
   [GP0101] PC(18:2(9Z,12Z)/18:2(9Z,12Z)) [cytosol] → [GP0101] PC(18:2(9Z,12Z)/18:2(9Z,12Z)) [outerChloroplastEnvelopeMembrane]

81. transport, PC (reversible) (Tr_GLE3_REV)
   [GP0101] PC(18:2(9Z,12Z)/18:2(9Z,12Z)) [outerChloroplastEnvelopeMembrane] → [GP0101] PC(18:2(9Z,12Z)/18:2(9Z,12Z)) [cytosol]

82. transport, GTP (Tr_GTP)
   Guanosine triphosphate [cytosol] → Guanosine triphosphate [chloroplast]

83. transport, GTP (reversible) (Tr_GTP_REV)
   Guanosine triphosphate [chloroplast] → Guanosine triphosphate [cytosol]

84. H2O diffusion (Tr_H2Oh)
   H2O, water [cytosol] → H2O, water [chloroplast]

85. H2O diffusion (reversible) (Tr_H2Oh_REV)
   H2O, water [chloroplast] → H2O, water [cytosol]

86. H2S diffusion (Tr_H2S1)
   Hydrosulfide [cytosol] → Hydrosulfide [chloroplast]

87. H2S diffusion (reversible) (Tr_H2S1_REV)
   Hydrosulfide [chloroplast] → Hydrosulfide [cytosol]

88. transport, MOB (Tr_MOB_c1)
   3-Methyl-2-oxobutanoate [chloroplast] → 3-Methyl-2-oxobutanoate [cytosol]

89. transport, MOB (reversible) (Tr_MOB_c1_REV)
   3-Methyl-2-oxobutanoate [cytosol] → 3-Methyl-2-oxobutanoate [chloroplast]

90. transport, NAR (Tr_NAR)
   Nicotinic acid ribonucleotide [chloroplast] → Nicotinic acid ribonucleotide [cytosol]

91. transport, NAR (reversible) (Tr_NAR_REV)
   Nicotinic acid ribonucleotide [cytosol] → Nicotinic acid ribonucleotide [chloroplast]

92. O2 diffusion (Tr_O2h)
   O2, oxygen [cytosol] → O2, oxygen [chloroplast]

93. O2 diffusion (reversible) (Tr_O2h_REV)
   O2, oxygen [chloroplast] → O2, oxygen [cytosol]

94. transport, OPDA (Tr_OPDA_c1)
   [FA0201] FA 18:4;O [(15Z)-12-Oxophyto-10,15-dienoate] [chloroplastMembrane] → [FA0201] FA 18:4;O [(15Z)-12-Oxophyto-10,15-dienoate] [cytosol]

95. transport, OPDA (reversible) (Tr_OPDA_c1_REV)
   [FA0201] FA 18:4;O [(15Z)-12-Oxophyto-10,15-dienoate] [cytosol] → [FA0201] FA 18:4;O [(15Z)-12-Oxophyto-10,15-dienoate] [chloroplastMembrane]

96. transport, SA (Tr_SA)
   Shikimate [chloroplast] → Shikimate [cytosol]

97. transport, SA (reversible) (Tr_SA_REV)
   Shikimate [cytosol] → Shikimate [chloroplast]

98. SO4 diffusion (Tr_SO4)
   Sulfate [cytosol] → Sulfate [chloroplast]

99. SO4 diffusion (reversible) (Tr_SO4_REV)
   Sulfate [chloroplast] → Sulfate [cytosol]

100. TP/Pi translocator (Tr_TPT1)
   Orthophosphate [cytosol] + 3-Phosphoglycerate [chloroplast] → Orthophosphate [chloroplast] + 3-Phosphoglycerate [cytosol]

101. TP/Pi translocator (reversible) (Tr_TPT1_REV)
   Orthophosphate [chloroplast] + 3-Phosphoglycerate [cytosol] → Orthophosphate [cytosol] + 3-Phosphoglycerate [chloroplast]

102. t TPT DAP (tPT_DAP)
   Orthophosphate [cytosol] + glycerone phosphate [chloroplast] + 3-Phosphoglycerate [cytosol] → Orthophosphate [chloroplast] + Dihydroxyacetone phosphate [cytosol] + 3-Phosphoglycerate [chloroplast]

103. TP/Pi translocator (reversible) (Tr_TPT3_REV)
   Orthophosphate [chloroplast] + Dihydroxyacetone phosphate [cytosol] → Orthophosphate [cytosol] + glycerone phosphate [chloroplast]

104. TP/Pi translocator (Tr_TPT3)
   Orthophosphate [cytosol] + glycerone phosphate [chloroplast] → Orthophosphate [chloroplast] + Dihydroxyacetone phosphate [cytosol]

105. t TPT G3P (tPT_G3P)
   Orthophosphate [cytosol] + Glyceraldehyde 3-phosphate [chloroplast] + 3-Phosphoglycerate [cytosol] → Orthophosphate [chloroplast] + Glyceraldehyde 3-phosphate [cytosol] + 3-Phosphoglycerate [chloroplast]

106. TP/Pi translocator (reversible) (Tr_TPT2_REV)
   Orthophosphate [chloroplast] + Glyceraldehyde 3-phosphate [cytosol] → Orthophosphate [cytosol] + Glyceraldehyde 3-phosphate [chloroplast]

107. TP/Pi translocator (Tr_TPT2)
   Orthophosphate [cytosol] + Glyceraldehyde 3-phosphate [chloroplast] → Orthophosphate [chloroplast] + Glyceraldehyde 3-phosphate [cytosol]

108. adomet / adohcy exchange (Tr_aMet_ahCys)
   Adenosylhomocysteine [cytosol] + S-Adenosylmethionine [chloroplast] → Adenosylhomocysteine [chloroplast] + S-Adenosylmethionine [cytosol]
   Note: see doi.org/10.1104/pp.106.086975 , doi.org/10.3389/fpls.2021.643403

109. adomet / adohcy exchange (reversible) (Tr_aMet_ahCys_REV)
   Adenosylhomocysteine [chloroplast] + S-Adenosylmethionine [cytosol] → Adenosylhomocysteine [cytosol] + S-Adenosylmethionine [chloroplast]
   Note: see doi.org/10.1104/pp.106.086975 , doi.org/10.3389/fpls.2021.643403

110. transport, beta-GG (Tr_beta-GG_c)
   3-beta-D-Galactosyl-sn-glycerol [chloroplast] → 3-beta-D-Galactosyl-sn-glycerol [cytosol]

111. transport, beta-GG (reversible) (Tr_beta-GG_c_REV)
   3-beta-D-Galactosyl-sn-glycerol [cytosol] → 3-beta-D-Galactosyl-sn-glycerol [chloroplast]

112. transport, tRNA (Tr_tRNA)
   tRNA(Glu) [cytosol] → tRNA(Glu) [chloroplast]

113. transport, tRNA (reversible) (Tr_tRNA_REV)
   tRNA(Glu) [chloroplast] → tRNA(Glu) [cytosol]

114. glycolate transporter (t_GA)
   Glycolate [chloroplast] → Glycolate [cytosol] + photorespiration exchange constraint [chloroplast]

115. glycolate transporter (reversible) (t_GA_REV)
   Glycolate [cytosol] + photorespiration exchange constraint [chloroplast] → Glycolate [chloroplast]

116. glycerate transporter (reversible) (t_Gl_REV)
   D-glycerate [cytosol] + photorespiration exchange constraint [chloroplast] → Glycerate [chloroplast]

117. glycerate transporter (t_Gl)
   Glycerate [chloroplast] → D-glycerate [cytosol] + photorespiration exchange constraint [chloroplast]

118. t_PPT
   Orthophosphate [chloroplast] + Phosphoenolpyruvate [cytosol] → Orthophosphate [cytosol] + Phosphoenolpyruvate [chloroplast]

119. t_PPT (reversible) (t_PPT_REV)
   Orthophosphate [cytosol] + Phosphoenolpyruvate [chloroplast] → Orthophosphate [chloroplast] + Phosphoenolpyruvate [cytosol]